A KEGG organism pathway
Organism: Mycolicibacterium aichiense (Prokaryotes > Bacteria > Actinomycetota > Mycolicibacterium) (part 3 of 9)
Genes are placed on KEGG's reference pathway by orthology. The organism may not use every step.

[Reaction sequence 21 (genes listed for only part of it)]
3) 15-cis-Phytoene <=> 15,9'-dicis-Phytofluene. Reaction R09653. No gene is listed for this step.
4) 15,9'-dicis-Phytofluene <=> 9,15,9'-tricis-zeta-Carotene. Reaction R09654. No gene is listed for this step.
5) 9,15,9'-tricis-zeta-Carotene <=> 9,9'-dicis-zeta-Carotene. Reaction R09655. No gene is listed for this step.
6) 9,9'-dicis-zeta-Carotene <=> 7,9,9'-tricis-Neurosporene. Reaction R09656. No gene is listed for this step.
7) 7,9,9'-tricis-Neurosporene <=> 7,9,7',9'-tetracis-Lycopene. Reaction R09658. No gene is listed for this step.
8) 7,9,7',9'-tetracis-Lycopene <=> Lycopene. Reaction R07512. No gene is listed for this step.
9) From the product of step 2: 15-cis-Phytoene <=> all-trans-Phytofluene. 15-cis-Phytoene + Acceptor <=> all-trans-Phytofluene + Reduced acceptor (R09692, EC 1.3.99.28, 1.3.99.29, 1.3.99.31). Catalysed by phytoene desaturase: MAIC_34510.
10) all-trans-Phytofluene <=> all-trans-zeta-Carotene. all-trans-Phytofluene + Acceptor <=> all-trans-zeta-Carotene + Reduced acceptor (R04787, EC 1.3.99.28, 1.3.99.29, 1.3.99.31). Catalysed by phytoene desaturase: MAIC_34510.
11) all-trans-zeta-Carotene <=> all-trans-Neurosporene. all-trans-zeta-Carotene + Reduced acceptor + Oxygen <=> all-trans-Neurosporene + 2 H2O + Acceptor (R04798, EC 1.3.99.26, 1.3.99.28, 1.3.99.31). Catalysed by phytoene desaturase: MAIC_34510.
12) all-trans-Neurosporene <=> Lycopene. all-trans-Neurosporene + Reduced acceptor + Oxygen <=> Lycopene + Acceptor + 2 H2O (R04800, EC 1.3.99.26, 1.3.99.31). Catalysed by phytoene desaturase: MAIC_34510.

[Reaction sequence 22 (genes listed for only part of it)]
1) trans-Cinnamate <=> cis-3-(3-Carboxyethenyl)-3,5-cyclohexadiene-1,2-diol. Reaction R06783. No gene is listed for this step.
2) cis-3-(3-Carboxyethenyl)-3,5-cyclohexadiene-1,2-diol <=> trans-2,3-Dihydroxycinnamate. Reaction R06785. No gene is listed for this step.
3) From the substrate of step 1: trans-Cinnamate <=> trans-3-Hydroxycinnamate. Reaction R06781. No gene is listed for this step.
4) trans-3-Hydroxycinnamate <=> trans-2,3-Dihydroxycinnamate. trans-3-Hydroxycinnamate + Oxygen + NADH + H+ <=> trans-2,3-Dihydroxycinnamate + H2O + NAD+ (R06787, EC 1.14.13.127). Catalysed by 3-(3-hydroxy-phenyl)propionate hydroxylase: mhpA_1 (MAIC_16370), mhpA_2 (MAIC_16420), mhpA_3 (MAIC_37920).
5) trans-2,3-Dihydroxycinnamate <=> 2-Hydroxy-6-ketononatrienedioate. trans-2,3-Dihydroxycinnamate + Oxygen <=> 2-Hydroxy-6-ketononatrienedioate (R06788, EC 1.13.11.16). Catalysed by 2,3-dihydroxyphenylpropionate 1,2-dioxygenase: mhpB (MAIC_37910).
6) 2-Hydroxy-6-ketononatrienedioate <=> 2-Hydroxy-2,4-pentadienoate. 2-Hydroxy-6-ketononatrienedioate + H2O <=> 2-Hydroxy-2,4-pentadienoate + Fumarate (R06789, EC 3.7.1.14). Catalysed by 2-hydroxy-6-oxonona-2,4-dienedioate hydrolase: MAIC_37930, MAIC_38430.
7) 2-Hydroxy-2,4-pentadienoate <=> 4-Hydroxy-2-oxopentanoate. 2-Hydroxy-2,4-pentadienoate + H2O <=> 4-Hydroxy-2-oxopentanoate (R02601, EC 4.2.1.80). Catalysed by 2-keto-4-pentenoate hydratase: MAIC_05740.
8) 4-Hydroxy-2-oxopentanoate <=> Acetaldehyde. Acetaldehyde + Pyruvate <=> 4-Hydroxy-2-oxopentanoate (R00750, EC 4.1.3.39). Catalysed by 4-hydroxy 2-oxovalerate aldolase: bphI-2 (MAIC_05760), MAIC_22100.
9) Acetaldehyde <=> Acetyl-CoA. Acetaldehyde + CoA + NAD+ <=> Acetyl-CoA + NADH + H+ (R00228, EC 1.2.1.10). Catalysed by acetaldehyde dehydrogenase: mhpF_1 (MAIC_05750), mhpF_2 (MAIC_22110).

[Reaction sequence 23 (genes listed for only part of it)]
1) AMP <=> IMP. Reaction R00181. No gene is listed for this step.
2) IMP <=> Inosine. IMP + H2O <=> Inosine + Orthophosphate (R01126, EC 3.1.3.5). Catalysed by 5'-nucleotidase: MAIC_08420; 5'-nucleotidase: MAIC_18640.
3) From the substrate of step 1: AMP <=> Adenosine. AMP + H2O <=> Adenosine + Orthophosphate (R00183, EC 3.1.3.5). Catalysed by 5'-nucleotidase: MAIC_08420; 5'-nucleotidase: MAIC_18640.
4) Adenosine <=> Inosine. Adenosine + H2O <=> Inosine + Ammonia (R01560, EC 3.5.4.4). Catalysed by adenosine deaminase: add (MAIC_12350); purine-nucleoside/S-methyl-5'-thioadenosine phosphorylase / adenosine deaminase: MAIC_32970.
5) Inosine <=> Hypoxanthine. Inosine + Orthophosphate <=> Hypoxanthine + alpha-D-Ribose 1-phosphate (R01863, EC 2.4.2.1). Catalysed by purine-nucleoside phosphorylase: punA (MAIC_12470); purine-nucleoside/S-methyl-5'-thioadenosine phosphorylase / adenosine deaminase: MAIC_32970.
6) Hypoxanthine <=> Xanthine. Hypoxanthine + NAD+ + H2O <=> Xanthine + NADH + H+ (R01768, EC 1.17.1.4). Catalysed by xanthine dehydrogenase YagR molybdenum-binding subunit: MAIC_31620; xanthine dehydrogenase YagS FAD-binding subunit: MAIC_31600; xanthine dehydrogenase YagT iron-sulfur-binding subunit: MAIC_31610.
7) Xanthine <=> Urate. Xanthine + NAD+ + H2O <=> Urate + NADH + H+ (R02103, EC 1.17.1.4). Catalysed by xanthine dehydrogenase YagR molybdenum-binding subunit: MAIC_31620; xanthine dehydrogenase YagS FAD-binding subunit: MAIC_31600; xanthine dehydrogenase YagT iron-sulfur-binding subunit: MAIC_31610.

[Reaction sequence 24]
1) Ammonia <=> L-Glutamine. ATP + L-Glutamate + Ammonia <=> ADP + Orthophosphate + L-Glutamine (R00253, EC 6.3.1.2). Catalysed by glutamine synthetase: glnT (MAIC_03440), MAIC_19130, glnA3 (MAIC_28990), glnA_1 (MAIC_33680), glnA_2 (MAIC_33780), MAIC_34760, MAIC_35620, glnN (MAIC_36390).
2) L-Glutamine <=> Carbamoyl phosphate. 2 ATP + L-Glutamine + HCO3- + H2O <=> 2 ADP + Orthophosphate + L-Glutamate + Carbamoyl phosphate (R00575, EC 6.3.5.5). Catalysed by carbamoyl-phosphate synthase large subunit: carB (MAIC_23440); carbamoyl-phosphate synthase small subunit: carA (MAIC_23430).
3) Carbamoyl phosphate <=> L-Citrulline. Carbamoyl phosphate + L-Ornithine <=> Orthophosphate + L-Citrulline (R01398, EC 2.1.3.3). Catalysed by ornithine carbamoyltransferase: argF (MAIC_31370).
4) L-Citrulline <=> N-(L-Arginino)succinate. ATP + L-Citrulline + L-Aspartate <=> AMP + Diphosphate + N-(L-Arginino)succinate (R01954, EC 6.3.4.5). Catalysed by argininosuccinate synthase: argG (MAIC_31350).
5) N-(L-Arginino)succinate <=> L-Arginine. N-(L-Arginino)succinate <=> Fumarate + L-Arginine (R01086, EC 4.3.2.1). Catalysed by argininosuccinate lyase: argH (MAIC_31340).
6) L-Arginine <=> CO2 + Ammonia. L-Arginine + 2 H2O <=> L-Ornithine + CO2 + 2 Ammonia (R13308, EC 3.5.3.27). Catalysed by arginine dihydrolase: MAIC_45940.

[Reaction sequence 25]
1) Very-long-chain acyl-CoA <=> Very-long-chain alpha-carboxyacyl-CoA. ATP + Very-long-chain acyl-CoA + HCO3- <=> ADP + Orthophosphate + Very-long-chain alpha-carboxyacyl-CoA (R13256, EC 6.4.1.-). Catalysed by acetyl-CoA/propionyl-CoA/long-chain acyl-CoA carboxylase, biotin carboxylase, biotin carboxyl carrier protein: MAIC_12840; long-chain acyl-CoA carboxylase carboxyl transferase subunit: accD4 (MAIC_02160); propionyl-CoA/long-chain acyl-CoA carboxylase carboxyl transferase subunit: MAIC_12890; acyl-CoA carboxylase epsilon subunit: MAIC_12880.
2) New starting compound: Meromycolic acid <=> Meromycoloyl-[acp Pks13]. ATP + Meromycolic acid + Acyl-carrier protein <=> AMP + Diphosphate + Meromycoloyl-[acp Pks13] (R13274, EC 6.2.1.-). Catalysed by fatty acyl-AMP ligase FadD32: MAIC_02140.
3) Meromycoloyl-[acp Pks13] + Very-long-chain alpha-carboxyacyl-CoA + alpha,alpha-Trehalose <=> Trehalose mycolic-beta-ketoester. Meromycoloyl-[acp] + Very-long-chain alpha-carboxyacyl-CoA + alpha,alpha-Trehalose <=> Trehalose mycolic-beta-ketoester + CoA + CO2 + Acyl-carrier protein (R13275). Catalysed by polyketide synthase 13: pks13 (MAIC_02150).
4) Trehalose mycolic-beta-ketoester <=> Trehalose monomycolate. Trehalose monomycolate + NADP+ <=> Trehalose mycolic-beta-ketoester + NADPH + H+ (R13276). Catalysed by mycolic acid reductase: MAIC_37230.
5) Trehalose monomycolate <=> Trehalose dimycolate. 2 Trehalose monomycolate <=> alpha,alpha-Trehalose + Trehalose dimycolate (R13277, EC 2.3.1.122). Catalysed by diacylglycerol O-acyltransferase / trehalose O-mycolyltransferase / mycolyltransferase Ag85: MAIC_01160, MAIC_02090, fbpB_1 (MAIC_02100), fbpB_2 (MAIC_14980), MAIC_29170.
6) From the product of step 4: Trehalose monomycolate <=> mAGP. Trehalose monomycolate + AGP <=> alpha,alpha-Trehalose + mAGP (R13278, EC 2.3.1.-). Catalysed by diacylglycerol O-acyltransferase / trehalose O-mycolyltransferase / mycolyltransferase Ag85: MAIC_01160, MAIC_02090, fbpB_1, fbpB_2, MAIC_29170.
7) From the product of step 4: Trehalose monomycolate + D-Glucose <=> Glucose monomycolate. Trehalose monomycolate + D-Glucose <=> alpha,alpha-Trehalose + Glucose monomycolate (R13280, EC 2.3.1.-). Catalysed by diacylglycerol O-acyltransferase / trehalose O-mycolyltransferase / mycolyltransferase Ag85: MAIC_01160, MAIC_02090, fbpB_1, fbpB_2, MAIC_29170.

[Reaction sequence 26]
1) L-Glutamate <=> N-Acetyl-L-glutamate. Acetyl-CoA + L-Glutamate <=> CoA + N-Acetyl-L-glutamate (R00259, EC 2.3.1.1). Catalysed by amino-acid N-acetyltransferase: MAIC_20230; glutamate N-acetyltransferase / amino-acid N-acetyltransferase: argJ (MAIC_31400); N-acetylglutamate synthase: MAIC_49840.
2) N-Acetyl-L-glutamate <=> N-Acetyl-L-glutamate 5-phosphate. ATP + N-Acetyl-L-glutamate <=> ADP + N-Acetyl-L-glutamate 5-phosphate (R02649, EC 2.7.2.8). Catalysed by acetylglutamate kinase: argB (MAIC_31390).
3) N-Acetyl-L-glutamate 5-phosphate <=> N-Acetyl-L-glutamate 5-semialdehyde. N-Acetyl-L-glutamate 5-semialdehyde + Orthophosphate + NADP+ <=> N-Acetyl-L-glutamate 5-phosphate + NADPH + H+ (R03443, EC 1.2.1.38). Catalysed by N-acetyl-gamma-glutamyl-phosphate reductase: argC (MAIC_31410).
4) N-Acetyl-L-glutamate 5-semialdehyde <=> N-Acetylornithine. N-Acetylornithine + 2-Oxoglutarate <=> N-Acetyl-L-glutamate 5-semialdehyde + L-Glutamate (R02283, EC 2.6.1.11). Catalysed by acetylornithine/N-succinyldiaminopimelate aminotransferase: argD_2.
5) N-Acetylornithine <=> L-Ornithine. N-Acetylornithine + L-Glutamate <=> L-Ornithine + N-Acetyl-L-glutamate (R02282, EC 2.3.1.35). Catalysed by glutamate N-acetyltransferase / amino-acid N-acetyltransferase: argJ.

[Reaction sequence 27]
1) IMP <=> Xanthosine 5'-phosphate. IMP + NAD+ + H2O <=> Xanthosine 5'-phosphate + NADH + H+ (R01130, EC 1.1.1.205). Catalysed by IMP dehydrogenase: guaB (MAIC_11390), MAIC_11400.
2) Xanthosine 5'-phosphate <=> GMP. ATP + Xanthosine 5'-phosphate + Ammonia <=> AMP + Diphosphate + GMP (R01230, EC 6.3.5.2). Catalysed by GMP synthase (glutamine-hydrolysing): guaA (MAIC_11450). Alternatively: ATP + Xanthosine 5'-phosphate + L-Glutamine + H2O <=> AMP + Diphosphate + GMP + L-Glutamate (R01231, EC 6.3.5.2). Catalysed by GMP synthase (glutamine-hydrolysing): guaA.
3) GMP <=> GDP. ATP + GMP <=> ADP + GDP (R00332, EC 2.7.4.8). Catalysed by guanylate kinase: gmk (MAIC_23490).
4) GDP <=> GTP. ATP + GDP <=> ADP + GTP (R00330, EC 2.7.4.6). Catalysed by nucleoside-diphosphate kinase: ndk.

[Reaction sequence 28]
1) UMP <=> UDP. ATP + UMP <=> ADP + UDP (R00158, EC 2.7.4.22). Catalysed by uridylate kinase: pyrH (MAIC_18880).
2) UDP <=> UTP. ATP + UDP <=> ADP + UTP (R00156, EC 2.7.4.6). Catalysed by nucleoside-diphosphate kinase: ndk.
3) UTP <=> CTP. ATP + UTP + Ammonia <=> ADP + Orthophosphate + CTP (R00571, EC 6.3.4.2). Catalysed by CTP synthase: pyrG (MAIC_31110). Alternatively: ATP + UTP + L-Glutamine + H2O <=> ADP + Orthophosphate + CTP + L-Glutamate (R00573, EC 6.3.4.2). Catalysed by CTP synthase: pyrG.
4) CTP <=> CDP. ATP + CDP <=> ADP + CTP (R00570, EC 2.7.4.6). Catalysed by nucleoside-diphosphate kinase: ndk.

[Reaction sequence 29]
1) L-Aspartate <=> 4-Phospho-L-aspartate. Reaction R00480 (ask), as in step 1 of reaction sequence 10.
2) 4-Phospho-L-aspartate <=> L-Aspartate 4-semialdehyde. Reaction R02291 (asd), as in step 2 of reaction sequence 10.
3) L-Aspartate 4-semialdehyde <=> L-2,4-Diaminobutanoate. L-Glutamate + L-Aspartate 4-semialdehyde <=> 2-Oxoglutarate + L-2,4-Diaminobutanoate (R06977, EC 2.6.1.76). Catalysed by diaminobutyrate-2-oxoglutarate transaminase: ectB (MAIC_44780).
4) L-2,4-Diaminobutanoate <=> N(gamma)-Acetyldiaminobutyrate. L-2,4-Diaminobutanoate + Acetyl-CoA <=> N(gamma)-Acetyldiaminobutyrate + CoA (R06978, EC 2.3.1.178). Catalysed by L-2,4-diaminobutyric acid acetyltransferase: ectA (MAIC_44790).
5) N(gamma)-Acetyldiaminobutyrate <=> Ectoine. N(gamma)-Acetyldiaminobutyrate <=> H2O + Ectoine (R06979, EC 4.2.1.108). Catalysed by L-ectoine synthase: ectC (MAIC_44770).

[Reaction sequence 30]
1) L-Aspartate <=> Iminoaspartate. L-Aspartate + Oxygen <=> Iminoaspartate + Hydrogen peroxide (R00481, EC 1.4.3.16). Catalysed by L-aspartate oxidase: nadB (MAIC_25050).
2) Iminoaspartate <=> Quinolinate. Quinolinate + 2 H2O + Orthophosphate <=> Iminoaspartate + Glycerone phosphate (R04292, EC 2.5.1.72). Catalysed by quinolinate synthase: nadA (MAIC_25040).
3) Quinolinate <=> Nicotinate D-ribonucleotide. Nicotinate D-ribonucleotide + Diphosphate + CO2 <=> Quinolinate + 5-Phospho-alpha-D-ribose 1-diphosphate (R03348, EC 2.4.2.19). Catalysed by nicotinate-nucleotide pyrophosphorylase (carboxylating): nadC (MAIC_25060).
4) Nicotinate D-ribonucleotide <=> Deamino-NAD+. ATP + Nicotinate D-ribonucleotide <=> Diphosphate + Deamino-NAD+ (R03005, EC 2.7.7.1, 2.7.7.18). Catalysed by nicotinate-nucleotide adenylyltransferase: nadD (MAIC_35780); HTH-type transcriptional regulator, transcriptional repressor of NAD biosynthesis genes: nadR (MAIC_47420).
5) Deamino-NAD+ <=> NAD+. ATP + Deamino-NAD+ + L-Glutamine + H2O <=> AMP + Diphosphate + NAD+ + L-Glutamate (R00257, EC 6.3.5.1). Catalysed by NAD+ synthase (glutamine-hydrolysing): nadE (MAIC_35870).

[Reaction sequence 31]
1) L-Valine <=> 3-Methyl-2-oxobutanoic acid. Reaction R01214 (ilvE, MAIC_37790), as in step 5 of reaction sequence 7.
2) 3-Methyl-2-oxobutanoic acid <=> 2-Dehydropantoate. 5,10-Methylenetetrahydrofolate + 3-Methyl-2-oxobutanoic acid + H2O <=> Tetrahydrofolate + 2-Dehydropantoate (R01226, EC 2.1.2.11). Catalysed by 3-methyl-2-oxobutanoate hydroxymethyltransferase: panB (MAIC_33820).
3) 2-Dehydropantoate <=> (R)-Pantoate. (R)-Pantoate + NADP+ <=> 2-Dehydropantoate + NADPH + H+ (R02472, EC 1.1.1.169). Catalysed by 2-dehydropantoate 2-reductase: MAIC_22540.
4) New starting compound: L-Aspartate <=> beta-Alanine. L-Aspartate <=> beta-Alanine + CO2 (R00489, EC 4.1.1.11, 4.1.1.15). Catalysed by aspartate 1-decarboxylase: panD (MAIC_04800); glutamate decarboxylase: MAIC_11050.
5) (R)-Pantoate + beta-Alanine <=> Pantothenate. ATP + (R)-Pantoate + beta-Alanine <=> AMP + Diphosphate + Pantothenate (R02473, EC 6.3.2.1). Catalysed by pantoate--beta-alanine ligase: panC (MAIC_04790).

[Reaction sequence 32]
1) Pantothenate <=> D-4'-Phosphopantothenate. ATP + Pantothenate <=> ADP + D-4'-Phosphopantothenate (R03018, EC 2.7.1.33). Catalysed by type I pantothenate kinase: coaA (MAIC_44020); type III pantothenate kinase: coaX (MAIC_04810).
2) D-4'-Phosphopantothenate <=> (R)-4'-Phosphopantothenoyl-L-cysteine. CTP + D-4'-Phosphopantothenate + L-Cysteine <=> CMP + Diphosphate + (R)-4'-Phosphopantothenoyl-L-cysteine (R04231, EC 6.3.2.5). Catalysed by phosphopantothenoylcysteine decarboxylase / phosphopantothenate---cysteine ligase: coaBC (MAIC_23510).
3) (R)-4'-Phosphopantothenoyl-L-cysteine <=> Pantetheine 4'-phosphate. (R)-4'-Phosphopantothenoyl-L-cysteine <=> Pantetheine 4'-phosphate + CO2 (R03269, EC 4.1.1.36). Catalysed by phosphopantothenoylcysteine decarboxylase / phosphopantothenate---cysteine ligase: coaBC.
4) Pantetheine 4'-phosphate <=> Dephospho-CoA. ATP + Pantetheine 4'-phosphate <=> Diphosphate + Dephospho-CoA (R03035, EC 2.7.7.3). Catalysed by pantetheine-phosphate adenylyltransferase: coaD (MAIC_18260).
5) Dephospho-CoA <=> CoA. ATP + Dephospho-CoA <=> ADP + CoA (R00130, EC 2.7.1.24). Catalysed by dephospho-CoA kinase: coaE (MAIC_31920).

[Reaction sequence 33]
1) Pimeloyl-[acyl-carrier protein] <=> 8-Amino-7-oxononanoate. Pimeloyl-[acyl-carrier protein] + L-Alanine <=> 8-Amino-7-oxononanoate + Acyl-carrier protein + CO2 (R10124, EC 2.3.1.47). Catalysed by 8-amino-7-oxononanoate synthase: bioF (MAIC_24950).
2) New starting compound: Pimeloyl-CoA <=> 8-Amino-7-oxononanoate. Pimeloyl-CoA + L-Alanine <=> 8-Amino-7-oxononanoate + CoA + CO2 (R03210, EC 2.3.1.47). Catalysed by 8-amino-7-oxononanoate synthase: bioF.
3) 8-Amino-7-oxononanoate <=> 7,8-Diaminononanoate. S-Adenosyl-L-methionine + 8-Amino-7-oxononanoate <=> S-Adenosyl-4-methylthio-2-oxobutanoate + 7,8-Diaminononanoate (R03231, EC 2.6.1.62). Catalysed by adenosylmethionine---8-amino-7-oxononanoate aminotransferase: bioA (MAIC_24940).
4) 7,8-Diaminononanoate <=> Dethiobiotin. ATP + 7,8-Diaminononanoate + CO2 <=> ADP + Orthophosphate + Dethiobiotin (R03182, EC 6.3.3.3). Catalysed by dethiobiotin synthetase: bioD (MAIC_24960).
5) Dethiobiotin <=> Biotin. Dethiobiotin + Sulfur donor + 2 S-Adenosyl-L-methionine + 2 e- + 2 H+ <=> Biotin + 2 L-Methionine + 2 5'-Deoxyadenosine (R01078, EC 2.8.1.6). Catalysed by biotin synthase: bioB (MAIC_25000).

[Reaction sequence 34]
1) Sulfate <=> Adenylyl sulfate. ATP + Sulfate <=> Diphosphate + Adenylyl sulfate (R00529, EC 2.7.7.4). Catalysed by bifunctional enzyme CysN/CysC: cysNC (MAIC_40260); sulfate adenylyltransferase subunit 2: cysD (MAIC_40270).
2) Adenylyl sulfate <=> 3'-Phosphoadenylyl sulfate. ATP + Adenylyl sulfate <=> ADP + 3'-Phosphoadenylyl sulfate (R00509, EC 2.7.1.25). Catalysed by bifunctional enzyme CysN/CysC: cysNC.
3) 3'-Phosphoadenylyl sulfate <=> Sulfite. Thioredoxin + 3'-Phosphoadenylyl sulfate <=> Thioredoxin disulfide + Sulfite + Adenosine 3',5'-bisphosphate (R02021, EC 1.8.4.8). Catalysed by phosphoadenosine phosphosulfate reductase: cysH (MAIC_35440).
4) Sulfite <=> Hydrogen sulfide. Hydrogen sulfide + 3 NADP+ + 3 H2O <=> Sulfite + 3 NADPH + 3 H+ (R00858, EC 1.8.1.2). Catalysed by sulfite reductase (NADPH) flavoprotein alpha-component: MAIC_18490, MAIC_24830. Alternatively: Hydrogen sulfide + 6 Oxidized ferredoxin + 3 H2O <=> Sulfite + 6 Reduced ferredoxin + 6 H+ (R00859, EC 1.8.7.1). Catalysed by sulfite reductase (ferredoxin): MAIC_35430.

[Reaction sequence 35]
1) Acetyl-CoA <=> Malonyl-CoA. ATP + Acetyl-CoA + HCO3- <=> ADP + Orthophosphate + Malonyl-CoA (R00742, EC 6.4.1.2). Catalysed by acetyl-CoA carboxylase biotin carboxyl carrier protein: MAIC_13540; acetyl-CoA/propionyl-CoA/long-chain acyl-CoA carboxylase, biotin carboxylase, biotin carboxyl carrier protein: MAIC_12840; acetyl-CoA/propionyl-CoA carboxylase carboxyl transferase subunit: accD6 (MAIC_34230).
2) Malonyl-CoA <=> Malonyl-[acyl-carrier protein]. Malonyl-CoA + Acyl-carrier protein <=> CoA + Malonyl-[acyl-carrier protein] (R01626, EC 2.3.1.39, 2.3.1.-). Catalysed by [acyl-carrier-protein] S-malonyltransferase: MAIC_12610, fabD (MAIC_34190), fabD2 (MAIC_46240); fatty acid synthase, bacteria type: MAIC_37410.
3) From the substrate of step 1: Acetyl-CoA <=> Acetyl-[acyl-carrier protein]. Acetyl-CoA + Acyl-carrier protein <=> CoA + Acetyl-[acyl-carrier protein] (R01624, EC 2.3.1.-). Catalysed by fatty acid synthase, bacteria type: MAIC_37410.
4) Acetyl-[acyl-carrier protein] + Malonyl-[acyl-carrier protein] <=> Acetoacetyl-[acp]. Reaction R04355 (MAIC_37410), as in step 1 of reaction sequence 1.
  Alternative to steps 3-4: Acetyl-CoA + Malonyl-[acyl-carrier protein] <=> Acetoacetyl-[acp]. Acetyl-CoA + Malonyl-[acyl-carrier protein] <=> Acetoacetyl-[acp] + CoA + CO2 (R10707, EC 2.3.1.180). Catalysed by 3-oxoacyl-[acyl-carrier-protein] synthase III: MAIC_14460, MAIC_21400, MAIC_21410.

[Reaction sequence 36]
1) L-Glutamate + L-Cysteine <=> gamma-L-Glutamyl-L-cysteine. ATP + L-Glutamate + L-Cysteine <=> ADP + Orthophosphate + gamma-L-Glutamyl-L-cysteine (R00894, EC 6.3.2.2). Catalysed by glutamate---cysteine ligase: egtA (MAIC_03570); glutamate---cysteine ligase / carboxylate-amine ligase: MAIC_09060, MAIC_49790.
2) New starting compound: L-Histidine <=> Hercynine. L-Histidine + 3 S-Adenosyl-L-methionine + H+ <=> Hercynine + 3 S-Adenosyl-L-homocysteine (R01169, EC 2.1.1.44). Catalysed by L-histidine Nalpha-methyltransferase: egtD (MAIC_03600).
3) gamma-L-Glutamyl-L-cysteine + Hercynine <=> gamma-L-Glutamyl-S-(hercyn-2-yl)-L-cysteine S-oxide. Hercynine + gamma-L-Glutamyl-L-cysteine + Oxygen <=> gamma-L-Glutamyl-S-(hercyn-2-yl)-L-cysteine S-oxide + H2O (R11013, EC 1.14.99.50). Catalysed by gamma-glutamyl hercynylcysteine S-oxide synthase: egtB (MAIC_03580).
4) gamma-L-Glutamyl-S-(hercyn-2-yl)-L-cysteine S-oxide <=> S-(Hercyn-2-yl)-L-cysteine S-oxide. gamma-L-Glutamyl-S-(hercyn-2-yl)-L-cysteine S-oxide + H2O <=> S-(Hercyn-2-yl)-L-cysteine S-oxide + L-Glutamate (R11021, EC 3.5.1.118). Catalysed by gamma-glutamyl hercynylcysteine S-oxide hydrolase: egtC (MAIC_03590).
5) S-(Hercyn-2-yl)-L-cysteine S-oxide <=> Ergothioneine. S-(Hercyn-2-yl)-L-cysteine S-oxide + Reduced acceptor <=> Ergothioneine + Pyruvate + Ammonia + Acceptor (R11023, EC 4.4.1.36). Catalysed by hercynylcysteine S-oxide lyase: egtE (MAIC_03610).

[Reaction sequence 37]
1) Decaprenol phosphate + UDP-N-acetyl-D-glucosamine <=> GlcNAc-pyrophosphoryldecaprenol. UDP-N-acetyl-D-glucosamine + Decaprenol phosphate <=> UMP + GlcNAc-pyrophosphoryldecaprenol (R12075, EC 2.7.8.35). Catalysed by UDP-GlcNAc:undecaprenyl-phosphate/decaprenyl-phosphate GlcNAc-1-phosphate transferase: wecA (MAIC_39400).
2) GlcNAc-pyrophosphoryldecaprenol + dTDP-L-rhamnose <=> Rhamnosyl-N-acetyl-glucosaminyl-decaprenyl diphosphate. dTDP-L-rhamnose + GlcNAc-pyrophosphoryldecaprenol <=> dTDP + Rhamnosyl-N-acetyl-glucosaminyl-decaprenyl diphosphate (R12077, EC 2.4.1.289). Catalysed by N-acetylglucosaminyl-diphospho-decaprenol L-rhamnosyltransferase: wbbL (MAIC_13000).
3) Rhamnosyl-N-acetyl-glucosaminyl-decaprenyl diphosphate + UDP-alpha-D-galactofuranose <=> Glycolipid 3. UDP-alpha-D-galactofuranose + Rhamnosyl-N-acetyl-glucosaminyl-decaprenyl diphosphate <=> UDP + Glycolipid 3 (R12078, EC 2.4.1.287). Catalysed by rhamnopyranosyl-N-acetylglucosaminyl-diphospho-decaprenol beta-1,3/1,4-galactofuranosyltransferase: glfT1 (MAIC_02360).
4) Glycolipid 3 <=> Glycolipid 4. UDP-alpha-D-galactofuranose + Glycolipid 3 <=> UDP + Glycolipid 4 (R12079, EC 2.4.1.287). Catalysed by rhamnopyranosyl-N-acetylglucosaminyl-diphospho-decaprenol beta-1,3/1,4-galactofuranosyltransferase: glfT1.
5) Glycolipid 4 <=> Glycolipid 5. UDP-alpha-D-galactofuranose + Glycolipid 4 <=> UDP + Glycolipid 5 (R12080, EC 2.4.1.288). Catalysed by galactofuranosylgalactofuranosylrhamnosyl-N-acetylglucosaminyl-diphospho-decaprenol beta-1,5/1,6-galactofuranosyltransferase: glfT2 (MAIC_02050).

[Reaction sequence 38]
1) L-Glutamate <=> 4-Aminobutanoate. L-Glutamate <=> 4-Aminobutanoate + CO2 (R00261, EC 4.1.1.15). Catalysed by glutamate decarboxylase: MAIC_11050.
2) 4-Aminobutanoate <=> Succinate semialdehyde. 4-Aminobutanoate + 2-Oxoglutarate <=> Succinate semialdehyde + L-Glutamate (R01648, EC 2.6.1.19). Catalysed by 4-aminobutyrate aminotransferase / (S)-3-amino-2-methylpropionate transaminase / 5-aminovalerate transaminase: gabT (MAIC_22290).
3) Succinate semialdehyde <=> Succinate. Succinate semialdehyde + NAD+ + H2O <=> Succinate + NADH + H+ (R00713, EC 1.2.1.16). Catalysed by succinate-semialdehyde dehydrogenase / glutarate-semialdehyde dehydrogenase: MAIC_09350, MAIC_52450. Alternatively: Succinate semialdehyde + NADP+ + H2O <=> Succinate + NADPH + H+ (R00714, EC 1.2.1.16, 1.2.1.79). Catalysed by succinate-semialdehyde dehydrogenase / glutarate-semialdehyde dehydrogenase: MAIC_09350, MAIC_52450.

[Reaction sequence 39]
1) IMP <=> N6-(1,2-Dicarboxyethyl)-AMP. GTP + IMP + L-Aspartate <=> GDP + Orthophosphate + N6-(1,2-Dicarboxyethyl)-AMP (R01135, EC 6.3.4.4). Catalysed by adenylosuccinate synthase: purA (MAIC_50540).
2) N6-(1,2-Dicarboxyethyl)-AMP <=> AMP. N6-(1,2-Dicarboxyethyl)-AMP <=> Fumarate + AMP (R01083, EC 4.3.2.2). Catalysed by adenylosuccinate lyase: purB.
3) AMP <=> ADP. ATP + AMP <=> 2 ADP (R00127, EC 2.7.4.3). Catalysed by adenylate kinase: adk (MAIC_45410).
4) ADP <=> ATP. ATP + NDP <=> ADP + Nucleoside triphosphate (R00331, EC 2.7.4.6). Catalysed by nucleoside-diphosphate kinase: ndk.

[Reaction sequence 40]
1) alpha-D-Glucose <=> alpha-D-Glucose 6-phosphate. Reaction R01786 (MAIC_46230), as in step 1 of reaction sequence 8. Alternatively: Reaction R02189 (MAIC_20760), as in step 1 of reaction sequence 8.
2) alpha-D-Glucose 6-phosphate <=> D-Glucose 1-phosphate. D-Glucose 1-phosphate <=> alpha-D-Glucose 6-phosphate (R00959, EC 5.4.2.2). Catalysed by phosphoglucomutase: pgm (MAIC_15960).
3) D-Glucose 1-phosphate <=> UDP-glucose. UTP + D-Glucose 1-phosphate <=> Diphosphate + UDP-glucose (R00289, EC 2.7.7.9). Catalysed by UTP--glucose-1-phosphate uridylyltransferase: galU (MAIC_09750).

[Reaction sequence 41]
1) Glycine + Lipoylprotein <=> [Protein]-S8-aminomethyldihydrolipoyllysine + CO2 (R03425, EC 1.4.4.2). Catalysed by glycine cleavage system P protein (glycine dehydrogenase): gcvP (MAIC_29630).
2) [Protein]-S8-aminomethyldihydrolipoyllysine + Tetrahydrofolate <=> Dihydrolipoylprotein + 5,10-Methylenetetrahydrofolate + Ammonia (R04125, EC 2.1.2.10). Catalysed by glycine cleavage system T protein (aminomethyltransferase): gcvT (MAIC_33560).
3) Dihydrolipoylprotein <=> Lipoylprotein. Dihydrolipoylprotein + NAD+ <=> Lipoylprotein + NADH + H+ (R03815, EC 1.8.1.4). Catalysed by dihydrolipoyl dehydrogenase: lpdA.
4) From the substrate of step 2: Glycine + Tetrahydrofolate <=> Ammonia + 5,10-Methylenetetrahydrofolate. Glycine + Tetrahydrofolate + NAD+ <=> 5,10-Methylenetetrahydrofolate + Ammonia + CO2 + NADH + H+ (R01221, EC 1.4.1.27). Catalysed by glycine cleavage system P protein (glycine dehydrogenase): gcvP; dihydrolipoyl dehydrogenase: lpdA; glycine cleavage system T protein (aminomethyltransferase): gcvT; glycine cleavage system H protein: gcvH (MAIC_29680).

[Reaction sequence 42]
1) 3-Methyl-2-oxobutanoic acid + Acetyl-CoA <=> alpha-Isopropylmalate. alpha-Isopropylmalate + CoA <=> Acetyl-CoA + 3-Methyl-2-oxobutanoic acid + H2O (R01213, EC 2.3.3.13). Catalysed by 2-isopropylmalate synthase: leuA (MAIC_03370).
2) alpha-Isopropylmalate => (2R,3S)-3-Isopropylmalate. alpha-Isopropylmalate <=> 2-Isopropylmaleate + H2O (R03968, EC 4.2.1.33). Catalysed by 3-isopropylmalate/(R)-2-methylmalate dehydratase large subunit: leuC (MAIC_18010); 3-isopropylmalate/(R)-2-methylmalate dehydratase small subunit: leuD (MAIC_18020). Then: (2R,3S)-3-Isopropylmalate <=> 2-Isopropylmaleate + H2O (R04001, EC 4.2.1.33). Catalysed by 3-isopropylmalate/(R)-2-methylmalate dehydratase large subunit: leuC; 3-isopropylmalate/(R)-2-methylmalate dehydratase small subunit: leuD.
3) (2R,3S)-3-Isopropylmalate <=> 4-Methyl-2-oxopentanoate. (2R,3S)-3-Isopropylmalate + NAD+ <=> (2S)-2-Isopropyl-3-oxosuccinate + NADH + H+ (R04426, EC 1.1.1.85). Catalysed by 3-isopropylmalate dehydrogenase: leuB (MAIC_17950). Then: 4-Methyl-2-oxopentanoate + CO2 <=> (2S)-2-Isopropyl-3-oxosuccinate (R01652). Non-enzymatic.

[Reaction sequence 43]
1) D-Glucose 1-phosphate <=> dTDP-glucose. dTTP + D-Glucose 1-phosphate <=> Diphosphate + dTDP-glucose (R02328, EC 2.7.7.24). Catalysed by glucose-1-phosphate thymidylyltransferase: MAIC_40030, rmlA (MAIC_51550).
2) dTDP-glucose <=> dTDP-4-oxo-6-deoxy-D-glucose. dTDP-glucose <=> dTDP-4-oxo-6-deoxy-D-glucose + H2O (R06513, EC 4.2.1.46). Catalysed by dTDP-glucose 4,6-dehydratase: rmlB (MAIC_10600), rmlB1 (MAIC_40020).
3) dTDP-4-oxo-6-deoxy-D-glucose <=> dTDP-4-dehydro-beta-L-rhamnose (R06514, EC 5.1.3.13). Catalysed by dTDP-4-dehydrorhamnose 3,5-epimerase/reductase: MAIC_40010.
4) dTDP-4-dehydro-beta-L-rhamnose <=> dTDP-L-rhamnose. dTDP-L-rhamnose + NADP+ <=> dTDP-4-dehydro-beta-L-rhamnose + NADPH + H+ (R02777, EC 1.1.1.133). Catalysed by dTDP-4-dehydrorhamnose reductase: rmlD (MAIC_12990); dTDP-4-dehydrorhamnose 3,5-epimerase/reductase: MAIC_40010.

[Reaction sequence 44 (genes listed for only part of it)]
1) D-Glucose 1-phosphate <=> UDP-glucose. Reaction R00289 (galU), as in step 3 of reaction sequence 40.
2) UDP-glucose <=> Amylose. UDP-glucose + Amylose <=> UDP + Amylose (R00292, EC 2.4.1.11). Catalysed by glycogen synthase: MAIC_17230.
3) From the substrate of step 1: D-Glucose 1-phosphate <=> ADP-glucose. ATP + D-Glucose 1-phosphate <=> Diphosphate + ADP-glucose (R00948, EC 2.7.7.27). Catalysed by glucose-1-phosphate adenylyltransferase: glgC (MAIC_41720).
4) ADP-glucose <=> Amylose. Reaction R02421. No gene is listed for this step.
5) Amylose <=> Starch (R02110, EC 2.4.1.18). Catalysed by 1,4-alpha-glucan branching enzyme: glgB (MAIC_39170); 1,4-alpha-glucan branching enzyme: MAIC_17240.

[Reaction sequence 45]
1) Octanoyl-[acp] <=> [Lipoyl-carrier protein E2]-N6-octanoyl-L-lysine. Octanoyl-[acp] + Lipoyl-carrier protein E2 <=> [Lipoyl-carrier protein E2]-N6-octanoyl-L-lysine + Acyl-carrier protein (R12427, EC 2.3.1.181). Catalysed by lipoyl(octanoyl) transferase: lipB (MAIC_33620).
2) [Lipoyl-carrier protein E2]-N6-octanoyl-L-lysine <=> Enzyme N6-(dihydrolipoyl)lysine. [Lipoyl-carrier protein E2]-N6-octanoyl-L-lysine + [Fe-S] cluster scaffold protein carrying a [4Fe-4S]2+ cluster + 2 S-Adenosyl-L-methionine + 2 Reduced [2Fe-2S] ferredoxin + 8 H+ <=> Enzyme N6-(dihydrolipoyl)lysine + [Fe-S] cluster scaffold protein + 2 Hydrogen sulfide + 4 Fe2+ + 2 L-Methionine + 2 5'-Deoxyadenosine + 2 Oxidized [2Fe-2S] ferredoxin (R12423, EC 2.8.1.8). Catalysed by lipoyl synthase: lipA (MAIC_33630).
3) From the substrate of step 1: Octanoyl-[acp] <=> [Glycine cleavage system H]-N6-octanoyl-L-lysine. Octanoyl-[acp] + Glycine cleavage system H <=> [Glycine cleavage system H]-N6-octanoyl-L-lysine + Acyl-carrier protein (R12428, EC 2.3.1.181). Catalysed by lipoyl(octanoyl) transferase: lipB.

The pathway described above: Metabolic pathways - Mycolicibacterium aichiense
KEGG pathway maic01100
